A KEGG organism pathway
Organism: Bacillus thuringiensis serovar kurstaki HD73 (Prokaryotes > Bacteria > Bacilli > Bacillus)
The steps and any description are KEGG's general ones. This genome's genes are matched to them by orthology.

Reactions
* L-Tyrosine => L-Tyrosyl-tRNA(Tyr). ATP + L-Tyrosine + tRNA(Tyr) <=> AMP + Diphosphate + L-Tyrosyl-tRNA(Tyr) (R02918, EC 6.1.1.1). Catalysed by tyrosyl-tRNA synthetase: HD73_4960, HD73_5434.
* L-Alanine => L-Alanyl-tRNA. ATP + L-Alanine + tRNA(Ala) <=> AMP + Diphosphate + L-Alanyl-tRNA (R03038, EC 6.1.1.7). Catalysed by alanyl-tRNA synthetase: HD73_4698, HD73_3898.
* L-Arginine => L-Arginyl-tRNA(Arg). ATP + L-Arginine + tRNA(Arg) <=> AMP + Diphosphate + L-Arginyl-tRNA(Arg) (R03646, EC 6.1.1.19). Catalysed by arginyl-tRNA synthetase: HD73_2442, HD73_5775.
* L-Aspartate => L-Aspartyl-tRNA(Asn). ATP + L-Aspartate + tRNA(Asn) <=> AMP + Diphosphate + L-Aspartyl-tRNA(Asn) (R03647, EC 6.1.1.23). Catalysed by nondiscriminating aspartyl-tRNA synthetase: HD73_2454.
* L-Asparagine => L-Asparaginyl-tRNA(Asn). ATP + L-Asparagine + tRNA(Asn) <=> AMP + Diphosphate + L-Asparaginyl-tRNA(Asn) (R03648, EC 6.1.1.22). Catalysed by asparaginyl-tRNA synthetase: HD73_4853.
* L-Asparaginyl-tRNA(Asn) => L-Aspartyl-tRNA(Asn). L-Asparaginyl-tRNA(Asn) + L-Glutamate + Orthophosphate + ADP <=> L-Aspartyl-tRNA(Asn) + L-Glutamine + ATP + H2O (R04212, EC 6.3.5.6). Catalysed by aspartyl-tRNA(Asn)/glutamyl-tRNA(Gln) amidotransferase subunit A: HD73_0362; aspartyl-tRNA(Asn)/glutamyl-tRNA(Gln) amidotransferase subunit B: HD73_0363; aspartyl-tRNA(Asn)/glutamyl-tRNA(Gln) amidotransferase subunit C: HD73_0361.
* L-Cysteine => L-Cysteinyl-tRNA(Cys). ATP + L-Cysteine + tRNA(Cys) <=> AMP + Diphosphate + L-Cysteinyl-tRNA(Cys) (R03650, EC 6.1.1.16). Catalysed by cysteinyl-tRNA synthetase: HD73_0089.
* L-Glutamate => L-Glutamyl-tRNA(Gln). ATP + L-Glutamate + tRNA(Gln) <=> AMP + Diphosphate + L-Glutamyl-tRNA(Gln) (R03651, EC 6.1.1.24). Catalysed by nondiscriminating glutamyl-tRNA synthetase: HD73_0087.
* Glutaminyl-tRNA => L-Glutamyl-tRNA(Gln). Glutaminyl-tRNA + L-Glutamate + Orthophosphate + ADP <=> L-Glutamyl-tRNA(Gln) + L-Glutamine + ATP + H2O (R03905, EC 6.3.5.7). Catalysed by aspartyl-tRNA(Asn)/glutamyl-tRNA(Gln) amidotransferase subunit A: HD73_0362; aspartyl-tRNA(Asn)/glutamyl-tRNA(Gln) amidotransferase subunit B: HD73_0363; aspartyl-tRNA(Asn)/glutamyl-tRNA(Gln) amidotransferase subunit C: HD73_0361.
* Glycine => Glycyl-tRNA(Gly). ATP + Glycine + tRNA(Gly) <=> AMP + Diphosphate + Glycyl-tRNA(Gly) (R03654, EC 6.1.1.14). Catalysed by glycyl-tRNA synthetase: HD73_5210.
* L-Histidine => L-Histidyl-tRNA(His). ATP + L-Histidine + tRNA(His) <=> AMP + Diphosphate + L-Histidyl-tRNA(His) (R03655, EC 6.1.1.21). Catalysed by histidyl-tRNA synthetase: HD73_3582, HD73_4713.
* L-Isoleucine => L-Isoleucyl-tRNA(Ile). ATP + L-Isoleucine + tRNA(Ile) <=> AMP + Diphosphate + L-Isoleucyl-tRNA(Ile) (R03656, EC 6.1.1.5). Catalysed by isoleucyl-tRNA synthetase: HD73_4179, HD73_2447.
* L-Leucine => L-Leucyl-tRNA. ATP + L-Leucine + tRNA(Leu) <=> AMP + Diphosphate + L-Leucyl-tRNA (R03657, EC 6.1.1.4). Catalysed by leucyl-tRNA synthetase: HD73_5048.
* L-Lysine => L-Lysyl-tRNA. ATP + L-Lysine + tRNA(Lys) <=> AMP + Diphosphate + L-Lysyl-tRNA (R03658, EC 6.1.1.6). Catalysed by lysyl-tRNA synthetase, class I: HD73_3411; lysyl-tRNA synthetase, class II: HD73_0076.
* L-Methionine => L-Methionyl-tRNA. ATP + L-Methionine + tRNA(Met) <=> AMP + Diphosphate + L-Methionyl-tRNA (R03659, EC 6.1.1.10). Catalysed by methionyl-tRNA synthetase: HD73_5401, HD73_0036.
* L-Methionyl-tRNA + 10-Formyltetrahydrofolate <=> Tetrahydrofolate + N-Formylmethionyl-tRNA (R03940, EC 2.1.2.9). Catalysed by methionyl-tRNA formyltransferase: HD73_4151.
* L-Phenylalanine => L-Phenylalanyl-tRNA(Phe). ATP + L-Phenylalanine + tRNA(Phe) <=> AMP + Diphosphate + L-Phenylalanyl-tRNA(Phe) (R03660, EC 6.1.1.20). Catalysed by phenylalanyl-tRNA synthetase alpha chain: HD73_4855; phenylalanyl-tRNA synthetase beta chain: HD73_4854.
* L-Proline => L-Prolyl-tRNA(Pro). ATP + L-Proline + tRNA(Pro) <=> AMP + Diphosphate + L-Prolyl-tRNA(Pro) (R03661, EC 6.1.1.15). Catalysed by prolyl-tRNA synthetase: HD73_4102, HD73_0525.
* L-Serine => L-Seryl-tRNA(Ser). ATP + L-Serine + tRNA(Ser) <=> AMP + Diphosphate + L-Seryl-tRNA(Ser) (R03662, EC 6.1.1.11). Catalysed by seryl-tRNA synthetase: HD73_0013.
* L-Threonine => L-Threonyl-tRNA(Thr). ATP + L-Threonine + tRNA(Thr) <=> AMP + Diphosphate + L-Threonyl-tRNA(Thr) (R03663, EC 6.1.1.3). Catalysed by threonyl-tRNA synthetase: HD73_2608, HD73_4870.
* L-Tryptophan => L-Tryptophanyl-tRNA(Trp). ATP + L-Tryptophan + tRNA(Trp) <=> AMP + Diphosphate + L-Tryptophanyl-tRNA(Trp) (R03664, EC 6.1.1.2). Catalysed by tryptophanyl-tRNA synthetase: HD73_3604, HD73_1408.
* L-Valine => L-Valyl-tRNA(Val). ATP + L-Valine + tRNA(Val) <=> AMP + Diphosphate + L-Valyl-tRNA(Val) (R03665, EC 6.1.1.9). Catalysed by valyl-tRNA synthetase: HD73_4765.
* L-Aspartate => L-Aspartyl-tRNA(Asp). tRNA(Asp) + L-Aspartate + ATP <=> L-Aspartyl-tRNA(Asp) + Diphosphate + AMP (R05577, EC 6.1.1.12, 6.1.1.23). Catalysed by aspartyl-tRNA synthetase: HD73_4712; nondiscriminating aspartyl-tRNA synthetase: HD73_2454.
* L-Glutamate => L-Glutamyl-tRNA(Glu). tRNA(Glu) + L-Glutamate + ATP <=> L-Glutamyl-tRNA(Glu) + Diphosphate + AMP (R05578, EC 6.1.1.24). Catalysed by nondiscriminating glutamyl-tRNA synthetase: HD73_0087.
* L-Serine => L-Seryl-tRNA(Sec). ATP + L-Serine + tRNA(Sec) <=> AMP + Diphosphate + L-Seryl-tRNA(Sec) (R08218, EC 6.1.1.11). Catalysed by seryl-tRNA synthetase: HD73_0013.
* L-Seryl-tRNA(Sec) => L-Selenocysteinyl-tRNA(Sec). L-Seryl-tRNA(Sec) + Selenophosphoric acid <=> L-Selenocysteinyl-tRNA(Sec) + Orthophosphate (R08219, EC 2.9.1.1). Catalysed by L-seryl-tRNA(Ser) seleniumtransferase: HD73_5159.

Other genes on the map
* HD73_t05: tRNA-Ala [K14218]
* HD73_t08: tRNA-Ala [K14218]
* HD73_t37: tRNA-Ala [K14218]
* HD73_t35: tRNA-Ala [K14218]
* HD73_t39: tRNA-Ala [K14218]
* HD73_t65: tRNA-Ala [K14218]
* HD73_t90: tRNA-Ala [K14218]
* HD73_t19: tRNA-Ala [K14218]
* HD73_t105: tRNA-Arg [K14219]
* HD73_t81: tRNA-Arg [K14219]
* HD73_t29: tRNA-Arg [K14219]
* HD73_t63: tRNA-Arg [K14219]
* HD73_t88: tRNA-Arg [K14219]
* HD73_t101: tRNA-Asn [K14220]
* HD73_t11: tRNA-Asn [K14220]
* HD73_t20: tRNA-Asn [K14220]
* HD73_t74: tRNA-Asn [K14220]
* HD73_t40: tRNA-Asn [K14220]
* HD73_t33: tRNA-Asp [K14221]
* HD73_t69: tRNA-Asp [K14221]
* HD73_t45: tRNA-Asp [K14221]
* HD73_t95: tRNA-Asp [K14221]
* HD73_t79: tRNA-Asp [K14221]
* HD73_t25: tRNA-Asp [K14221]
* HD73_t53: tRNA-Cys [K14222]
* HD73_t16: tRNA-Gln [K14223]
* HD73_t51: tRNA-Gln [K14223]
* HD73_t26: tRNA-Gln [K14223]
* HD73_t58: tRNA-Gln [K14223]
* HD73_t10: tRNA-Glu [K14224]
* HD73_t13: tRNA-Glu [K14224]
* HD73_t78: tRNA-Glu [K14224]
* HD73_t42: tRNA-Glu [K14224]
* HD73_t103: tRNA-Glu [K14224]
* HD73_t22: tRNA-Glu [K14224]
* HD73_t75: tRNA-Glu [K14224]
* HD73_t18: tRNA-Gly [K14225]
* HD73_t52: tRNA-Gly [K14225]
* HD73_t61: tRNA-Gly [K14225]
* HD73_t86: tRNA-Gly [K14225]
* HD73_t104: tRNA-Gly [K14225]
* HD73_t55: tRNA-Gly [K14225]
* HD73_t31: tRNA-Gly [K14225]
* HD73_t99: tRNA-Gly [K14225]
* HD73_t50: tRNA-His [K14226]
* HD73_t84: tRNA-His [K14226]
* HD73_t04: tRNA-Ile [K14227]
* HD73_t34: tRNA-Ile [K14227]
* HD73_t07: tRNA-Ile [K14227]
* HD73_t100: tRNA-Ile [K14227]
* HD73_t36: tRNA-Ile [K14227]
* HD73_t38: tRNA-Ile [K14227]
* HD73_t73: tRNA-Ile [K14227]
* HD73_t54: tRNA-Leu [K14228]
* HD73_t28: tRNA-Leu [K14228]
* HD73_t60: tRNA-Leu [K14228]
* HD73_t85: tRNA-Leu [K14228]
* HD73_t62: tRNA-Leu [K14228]
* HD73_t87: tRNA-Leu [K14228]
* HD73_t59: tRNA-Lys [K14229]
* HD73_t77: tRNA-Lys [K14229]
* HD73_t98: tRNA-Lys [K14229]
* HD73_t17: tRNA-Lys [K14229]
* HD73_t27: tRNA-Lys [K14229]
* HD73_t92: tRNA-Met [K14230]
* HD73_t106: tRNA-Met [K14230]
* HD73_t24: tRNA-Met [K14230]
* HD73_t94: tRNA-Met [K14230]
* HD73_t44: tRNA-Met [K14230]
* HD73_t68: tRNA-Met [K14230]
* HD73_t32: tRNA-Met [K14230]
* HD73_t91: tRNA-Met [K14230]
* HD73_t09: tRNA-Met [K14230]
* HD73_t76: tRNA-Met [K14230]
* HD73_t46: tRNA-Phe [K14231]
* HD73_t96: tRNA-Phe [K14231]
* HD73_t70: tRNA-Phe [K14231]
* HD73_t80: tRNA-Phe [K14231]
* HD73_t30: tRNA-Pro [K14232]
* HD73_t64: tRNA-Pro [K14232]
* HD73_t89: tRNA-Pro [K14232]
* HD73_t102: tRNA-Ser [K14233]
* HD73_t21: tRNA-Ser [K14233]
* HD73_t66: tRNA-Ser [K14233]
* HD73_t93: tRNA-Ser [K14233]
* HD73_t67: tRNA-Ser [K14233]
* HD73_t06: tRNA-Ser [K14233]
* HD73_t41: tRNA-Ser [K14233]
* HD73_t47: tRNA-Thr [K14234]
* HD73_t71: tRNA-Thr [K14234]
* HD73_t97: tRNA-Thr [K14234]
* HD73_t83: tRNA-Thr [K14234]
* HD73_t12: tRNA-Thr [K14234]
* HD73_t49: tRNA-Trp [K14235]
* HD73_t72: tRNA-Trp [K14235]
* HD73_t15: tRNA-Tyr [K14236]
* HD73_t57: tRNA-Tyr [K14236]
* HD73_t48: tRNA-Tyr [K14236]
* HD73_t107: tRNA-Val [K14237]
* HD73_t14: tRNA-Val [K14237]
* HD73_t43: tRNA-Val [K14237]
* HD73_t82: tRNA-Val [K14237]
* HD73_t56: tRNA-Val [K14237]
* HD73_t23: tRNA-Val [K14237]

The pathway described above: Aminoacyl-tRNA biosynthesis - Bacillus thuringiensis serovar kurstaki HD73
KEGG pathway btt00970
Class: Genetic Information Processing > Translation
